MetaCyc:salicylate biosynthesis I in an organism or community that the file does not name
Subsystem of Model Exported from COBRA Toolbox (emilpaulitz/PCM), a genome-scale metabolic model of an organism or community that the file does not name. It holds 4 reactions and 2 genes.

- 2 H+, proton + Chorismate + 2.85024 prot_Q9M9V6 → Isochorismate in the chloroplast. chorismate hydroxymutase (EC 5.4.4.2), encoded by At1g18870.
- Isochorismate + 9.62747 prot_Q9M9V6 → 2 H+, proton + Chorismate in the chloroplast. chorismate hydroxymutase (reversible) (EC 5.4.4.2), encoded by At1g18870.
- 2 H+, proton + Chorismate + 2.85887 prot_Q9S7H8 → Isochorismate in the chloroplast. chorismate hydroxymutase (EC 5.4.4.2), encoded by At1g74710.
- Isochorismate + 9.65664 prot_Q9S7H8 → 2 H+, proton + Chorismate in the chloroplast. chorismate hydroxymutase (reversible) (EC 5.4.4.2), encoded by At1g74710.